Enterococcus_faecalis_ATCC_19433_SEED_model (Waschina/gapseqEval): Arginine and proline metabolism
Organism: Enterococcus faecalis ATCC 19433 = NBRC 100480
18 reactions and 17 genes.
The model file names no subsystems; reactions are grouped by the subsystem or pathway that their identifiers have in BiGG, VMH, KEGG or MetaCyc, so a group may be only a fragment of its pathway.

- ATP + L-Glutamate <=> ADP + L-Glutamyl 5-phosphate in the cytosol_0. ATP:L-glutamate 5-phosphotransferase (EC 2.7.2.11), encoded by fig|1169286.3.peg.85.
- NADPH + H+ + L-Glutamyl 5-phosphate => NADP + Phosphate + L-Glutamate5-semialdehyde in the cytosol_0. L glutamate 5 semialdehyde NADP plus 5 oxidoreductase phosphorylating (EC 1.2.1.41), encoded by fig|1169286.3.peg.84.
- L-Glutamate5-semialdehyde => H2O + H+ + 1-Pyrroline-5-carboxylate in the cytosol_0. L-glutamate 5-semialdehyde dehydratase (spontaneous), encoded by unknown gene.
- NADP + L-Proline <=> NADPH + 2 H+ + 1-Pyrroline-5-carboxylate in the cytosol_0. L-Proline:NADP+ 5-oxidoreductase (EC 1.5.1.2), encoded by fig|1169286.3.peg.2082 or fig|1169286.3.peg.826.
- NAD + L-Proline <=> NADH + 2 H+ + 1-Pyrroline-5-carboxylate in the cytosol_0. L-Proline:NAD+ 5-oxidoreductase (EC 1.5.1.2), encoded by fig|1169286.3.peg.2082 or fig|1169286.3.peg.826.
- L-Glutamate + L-Glutamate5-semialdehyde => Ornithine + 2-Oxoglutarate in the cytosol_0. L-Ornithine:2-oxo-acid aminotransferase (EC 2.6.1.13), encoded by unknown gene.
- Ornithine + H+ => CO2 + Putrescine in the cytosol_0. L ornithine carboxy lyase putrescine forming (EC 4.1.1.17), encoded by fig|1169286.3.peg.1300.
- Ornithine => NH3 + L-Proline in the cytosol_0. L ornithine ammonia lyase cyclizing L proline forming (EC 4.3.1.12), encoded by fig|1169286.3.peg.157.
- L-Arginine + GABA <=> Ornithine + 4-Guanidinobutanoate in the cytosol_0. L Arginine 4 aminobutanoate amidinotransferase (EC 2.1.4.1), encoded by fig|1169286.3.peg.2023 or fig|1169286.3.peg.15.
- Ornithine + Carbamoylphosphate => Phosphate + H+ + Citrulline in the cytosol_0. Carbamoyl-phosphate:L-ornithine carbamoyltransferase (EC 2.1.3.3), encoded by fig|1169286.3.peg.146.
- H2O + 4-Guanidinobutanoate <=> Urea + GABA in the cytosol_0. 4-Guanidinobutanoate amidinohydrolase (EC 3.5.3.7), encoded by fig|1169286.3.peg.930 or fig|1169286.3.peg.313 or fig|1169286.3.peg.325 or fig|1169286.3.peg.929.
- H2O + NADP + gamma-glutamyl-gamma-butyraldehyde => NADPH + 2 H+ + gamma-Glutamyl-GABA in the cytosol_0. gamma-glutamyl-gamma aminobutyric acid dehydrogenase (EC 1.2.1.-), encoded by fig|1169286.3.peg.1051.
- H2O + L-Arginine => NH3 + Citrulline in the cytosol_0. L-Arginine iminohydrolase (EC 3.5.3.6), encoded by fig|1169286.3.peg.145 or fig|1169286.3.peg.145.
- Carbamoylphosphate + N-Acetylornithine => Phosphate + H+ + N-Acetyl-L-citrulline in the cytosol_0. carbamoyl-phosphate:N2-acetyl-L-ornithine carbamoyltransferase (EC 2.1.3.9), encoded by fig|1169286.3.peg.1377.
- H2O + NAD + 4-Aminobutanal => NADH + 2 H+ + GABA in the cytosol_0. 4-aminobutanal:NAD+ 1-oxidoreductase (EC 1.2.1.-, 1.2.1.19, 1.2.1.3), encoded by fig|1169286.3.peg.1051.
- H2O + NAD + gamma-glutamyl-gamma-butyraldehyde => NADH + 2 H+ + gamma-Glutamyl-GABA in the cytosol_0. rxn05126 (EC 1.2.1.-), encoded by fig|1169286.3.peg.1051.
- 2 H2O + 2 H+ + N2-Succinyl-L-arginine => CO2 + 2 NH3 + N2-Succinyl-L-ornithine in the cytosol_0. N2-succinyl-L-arginine iminohydrolase (decarboxylating) (EC 2.6.1.69, 3.5.3.23), encoded by fig|1169286.3.peg.145.
- H2O + Agmatine => NH3 + N-Carbamoylputrescine in the cytosol_0. Agmatine iminohydrolase (EC 3.5.3.12), encoded by fig|1169286.3.peg.623.